A KEGG organism pathway
Organism: Hydrogenophaga sp. BPS33 (Prokaryotes > Bacteria > Betaproteobacteria > Hydrogenophaga)
Derived from the reference map by orthology, which does not show that the pathway is active here.

Reaction sequence 1 (genes listed for only part of it):
(1) Chorismate <=> 4-Hydroxybenzoate. Reaction R01302. No gene is listed for this step.
(2) 4-Hydroxybenzoate + all-trans-Polyprenyl diphosphate => 4-Hydroxy-3-polyprenylbenzoate. all-trans-Polyprenyl diphosphate + 4-Hydroxybenzoate <=> 4-Hydroxy-3-polyprenylbenzoate + Diphosphate (R05000, EC 2.5.1.39). Catalysed by 4-hydroxybenzoate polyprenyltransferase: F9K07_03445.
(3) 4-Hydroxy-3-polyprenylbenzoate => 2-Polyprenylphenol. 2-Polyprenylphenol + CO2 <=> 4-Hydroxy-3-polyprenylbenzoate (R04985, EC 4.1.1.98). Catalysed by flavin prenyltransferase: F9K07_13000, F9K07_20430.
(4) 2-Polyprenylphenol => 2-Polyprenyl-6-hydroxyphenol. Reaction R08768. No gene is listed for this step.
(5) 2-Polyprenyl-6-hydroxyphenol => 2-Polyprenyl-6-methoxyphenol. 2-Polyprenyl-6-hydroxyphenol + S-Adenosyl-L-methionine <=> 2-Polyprenyl-6-methoxyphenol + S-Adenosyl-L-homocysteine (R08769, EC 2.1.1.222). Catalysed by 2-polyprenyl-6-hydroxyphenyl methylase / 3-demethylubiquinone-9 3-methyltransferase: ubiG (F9K07_19800).
(6) 2-Polyprenyl-6-methoxyphenol => 2-Methoxy-6-all-trans-polyprenyl-1,4-benzoquinol. Reaction R12658. No gene is listed for this step.
(7) 2-Methoxy-6-all-trans-polyprenyl-1,4-benzoquinol => 5-Methoxy-2-methyl-3-(all-trans-polyprenyl)benzene-1,4-diol. S-Adenosyl-L-methionine + 2-Methoxy-6-all-trans-polyprenyl-1,4-benzoquinol <=> S-Adenosyl-L-homocysteine + 5-Methoxy-2-methyl-3-(all-trans-polyprenyl)benzene-1,4-diol (R09737, EC 2.1.1.201). Catalysed by demethylmenaquinone methyltransferase / 2-methoxy-6-polyprenyl-1,4-benzoquinol methylase: ubiE (F9K07_25040), F9K07_26380.
(8) 5-Methoxy-2-methyl-3-(all-trans-polyprenyl)benzene-1,4-diol => 3-Demethylubiquinol. 5-Methoxy-2-methyl-3-(all-trans-polyprenyl)benzene-1,4-diol + Reduced acceptor + Oxygen <=> 3-Demethylubiquinol + Acceptor + H2O (R12067, EC 1.14.99.60). Catalysed by 3-demethoxyubiquinol 3-hydroxylase: coq7 (F9K07_25625).
(9) 3-Demethylubiquinol => Ubiquinol. S-Adenosyl-L-methionine + 3-Demethylubiquinol <=> S-Adenosyl-L-homocysteine + Ubiquinol (R12657, EC 2.1.1.64). Catalysed by 2-polyprenyl-6-hydroxyphenyl methylase / 3-demethylubiquinone-9 3-methyltransferase: ubiG.

Further reactions:
  Chorismate <=> Isochorismate (R01717, EC 5.4.4.2). Catalysed by isochorismate synthase: F9K07_23780.
  2-Succinylbenzoyl-CoA <=> 1,4-Dihydroxy-2-naphthoyl-CoA. 2-Succinylbenzoyl-CoA <=> 1,4-Dihydroxy-2-naphthoyl-CoA + H2O (R07263, EC 4.1.3.36). Catalysed by naphthoate synthase: F9K07_05145.
  1,4-Dihydroxy-2-naphthoyl-CoA => 1,4-Dihydroxy-2-naphthoate. 1,4-Dihydroxy-2-naphthoyl-CoA + H2O <=> 1,4-Dihydroxy-2-naphthoate + CoA (R07262, EC 3.1.2.28). Catalysed by 1,4-dihydroxy-2-naphthoyl-CoA hydrolase: F9K07_01215.
  Demethylmenaquinol => Menaquinol. Demethylmenaquinol + S-Adenosyl-L-methionine <=> Menaquinol + S-Adenosyl-L-homocysteine (R09736, EC 2.1.1.163). Catalysed by demethylmenaquinone methyltransferase / 2-methoxy-6-polyprenyl-1,4-benzoquinol methylase: ubiE, F9K07_26380.
  Phylloquinone => Phylloquinol. Phylloquinone + NADH + H+ <=> Phylloquinol + NAD+ (R03816, EC 1.6.5.2). Catalysed by NAD(P)H dehydrogenase (quinone): F9K07_12060.
  Links 2-Polyprenyl-3-methyl-6-methoxy-1,4-benzoquinone and 2-Polyprenyl-3-methyl-5-hydroxy-6-methoxy-1,4-benzoquinone. 2-Polyprenyl-3-methyl-6-methoxy-1,4-benzoquinone + Reduced acceptor + Oxygen <=> 2-Polyprenyl-3-methyl-5-hydroxy-6-methoxy-1,4-benzoquinone + Acceptor + H2O (R08775, EC 1.14.13.-). Catalysed by 3-demethoxyubiquinol 3-hydroxylase: coq7.
  Menaquinone => Menaquinol. Menaquinone + H+ + NADH <=> Menaquinol + NAD+ (R02964, EC 1.6.5.2). Catalysed by NAD(P)H dehydrogenase (quinone): F9K07_12060.
  3-(4-Hydroxyphenyl)pyruvate => Homogentisate. 3-(4-Hydroxyphenyl)pyruvate + Oxygen <=> Homogentisate + CO2 (R02521, EC 1.13.11.27). Catalysed by 4-hydroxyphenylpyruvate dioxygenase: hppD (F9K07_03785), F9K07_26520.
  4-Hydroxybenzoyl-CoA => 4-Hydroxybenzoate. 4-Hydroxybenzoyl-CoA + H2O <=> 4-Hydroxybenzoate + CoA (R01301, EC 3.1.2.23). Catalysed by 4-hydroxybenzoyl-CoA thioesterase: F9K07_12100.
  2-Polyprenyl-6-methoxy-1,4-benzoquinone + S-Adenosyl-L-methionine <=> 2-Polyprenyl-3-methyl-6-methoxy-1,4-benzoquinone + S-Adenosyl-L-homocysteine (R08774). Catalysed by demethylmenaquinone methyltransferase / 2-methoxy-6-polyprenyl-1,4-benzoquinol methylase: ubiE, F9K07_26380.

The pathway described above: Ubiquinone and other terpenoid-quinone biosynthesis - Hydrogenophaga sp. BPS33
KEGG pathway hyn00130
Class: Metabolism > Metabolism of cofactors and vitamins
